AGORA2 Salmonella enterica subsp enterica serovar Paratyphi A str ZJ98 53: Transport, periplasmatic (part 1 of 2)
Organism: Salmonella enterica subsp enterica serovar Paratyphi A str ZJ98 53
411 reactions.

1. (S)-propane-1,2-diol diffusion extracellular to periplasm (12PPD_Stex)
   (S)-propane-1,2-diol [extracellular space] ⇌ (S)-propane-1,2-diol [periplasm]

2. S-Propane-1,2-diol facilitated transport, periplasmatic (12PPDtpp)
   (S)-propane-1,2-diol [periplasm] ⇌ (S)-propane-1,2-diol [cytosol]

3. 1,5-Diaminopentane diffusion extracellular to periplasm (15DAPtex)
   1,5-Diaminopentane [extracellular space] ⇌ 1,5-Diaminopentane [periplasm]

4. Lysine/Cadaverine antiporter, periplasmatic (CADVtpp)
   1,5-Diaminopentane [cytosol] + H+ [periplasm] + L-lysine [periplasm] ⇌ 1,5-Diaminopentane [periplasm] + H+ [cytosol] + L-lysine [cytosol]

5. L-lysine reversible transport via proton symport, periplasmatic (LYSt2rpp)
   H+ [periplasm] + L-lysine [periplasm] ⇌ H+ [cytosol] + L-lysine [cytosol]

6. L-lysine transport out via proton antiport (cytoplasm to extracellular), periplasmatic (LYSt3pp)
   H+ [periplasm] + L-lysine [cytosol] → H+ [cytosol] + L-lysine [periplasm]

7. L-lysine diffusion extracellular to periplasm (LYS_Ltex)
   L-lysine [extracellular space] ⇌ L-lysine [periplasm]

8. 1,5-Diaminopentane (cadaverine) export, periplasmatic (15DAPtpp)
   1,5-Diaminopentane [cytosol] → 1,5-Diaminopentane [periplasm]

9. 2-Dehydro-3-deoxy-D-gluconate diffusion extracellular to periplasm (2DDGLCNtex)
   2-Dehydro-3-deoxy-D-gluconate [extracellular space] ⇌ 2-Dehydro-3-deoxy-D-gluconate [periplasm]

10. 2-dehydro-3-deoxy-D-gluconate transport via proton symport, reversible, periplasmatic (DDGLCNt2rpp)
   2-Dehydro-3-deoxy-D-gluconate [periplasm] + H+ [periplasm] ⇌ 2-Dehydro-3-deoxy-D-gluconate [cytosol] + H+ [cytosol]

11. 2-Demethylmenaquinone 8 diffusion extracellular to periplasm (2DMMQ8tex)
   2-Demethylmenaquinone 8 [extracellular space] ⇌ 2-Demethylmenaquinone 8 [periplasm]

12. 2-Demethylmenaquinone 8 uptake via ABC transporter, periplasmatic (2DMMQ8abcpp)
   2-Demethylmenaquinone 8 [periplasm] + ATP [cytosol] + H2O [cytosol] → 2-Demethylmenaquinone 8 [cytosol] + ADP [cytosol] + H+ [cytosol] + phosphate [cytosol]

13. (3,4-dihydroxyphenyl)acetate diffusion extracellular to periplasm (34DHPHAtex)
   (3,4-dihydroxyphenyl)acetate [extracellular space] ⇌ (3,4-dihydroxyphenyl)acetate [periplasm]

14. (3,4-dihydroxyphenyl)acetate transport in via proton symport reversible, periplasmatic (34DHPHAt2rpp)
   (3,4-dihydroxyphenyl)acetate [periplasm] + H+ [periplasm] ⇌ (3,4-dihydroxyphenyl)acetate [cytosol] + H+ [cytosol]

15. L-dopa diffusion extracellular to periplasm (34DHPHEtex)
   L-dopa [extracellular space] ⇌ L-dopa [periplasm]

16. L-Dopa/Dopamine antiport, periplasmatic (DOPA34DHPHEtpp)
   L-dopa [periplasm] + Dopamine [cytosol] ⇌ L-dopa [cytosol] + Dopamine [periplasm]

17. Dopamine diffusion extracellular to periplasm (DOPAtex)
   Dopamine [extracellular space] ⇌ Dopamine [periplasm]

18. 3-Hydroxyphenylacetate diffusion extracellular to periplasm (3HPHACtex)
   3-Hydroxyphenylacetate [extracellular space] ⇌ 3-Hydroxyphenylacetate [periplasm]

19. 3-Hydroxyphenylacetate transport in via proton symport reversible, periplasmatic (33HPHACt2rpp)
   3-Hydroxyphenylacetate [periplasm] + H+ [periplasm] ⇌ 3-Hydroxyphenylacetate [cytosol] + H+ [cytosol]

20. 4-Aminobutanoate diffusion extracellular to periplasm (4ABUTtex)
   4-Aminobutanoate [extracellular space] ⇌ 4-Aminobutanoate [periplasm]

21. Transport of 4-Aminobutyrate  via Proton Symport, Reversible, periplasmatic (ABUTt2rpp)
   4-Aminobutanoate [periplasm] + H+ [periplasm] ⇌ 4-Aminobutanoate [cytosol] + H+ [cytosol]

22. 5-aminosalicylic acid (Mesalamine) diffusion extracellular to periplasm (5ASAtex)
   5-Aminosalicylic Acid (Mesalamine) [extracellular space] ⇌ 5-Aminosalicylic Acid (Mesalamine) [periplasm]

23. 5-aminosalicylic acid permease, periplasmatic (5ASAppp)
   5-Aminosalicylic Acid (Mesalamine) [periplasm] ⇌ 5-Aminosalicylic Acid (Mesalamine) [cytosol]

24. 5-Fluorouracil diffusion extracellular to periplasm (5FURAtex)
   5-Fluorouracil [extracellular space] ⇌ 5-Fluorouracil [periplasm]

25. 5-Fluorouracil transport via Faciliated Diffusion, periplasmatic (5FURAtpp)
   5-Fluorouracil [periplasm] ⇌ 5-Fluorouracil [cytosol]

26. 7-Aminoclonazepam diffusion extracellular to periplasm (7A_CZPtex)
   7-Aminoclonazepam [extracellular space] ⇌ 7-Aminoclonazepam [periplasm]

27. N-Acetyl-5-Aminosalicylic Acid permease, periplasmatic (AC5ASAppp)
   N-Acetyl-5-Aminosalicylic Acid [cytosol] ⇌ N-Acetyl-5-Aminosalicylic Acid [periplasm]

28. N-Acetyl-5-Aminosalicylic Acid diffusion extracellular to periplasm (AC5ASAtex)
   N-Acetyl-5-Aminosalicylic Acid [extracellular space] ⇌ N-Acetyl-5-Aminosalicylic Acid [periplasm]

29. acetaldehyde diffusion extracellular to periplasm (ACALDtex)
   Acetaldehyde [extracellular space] ⇌ Acetaldehyde [periplasm]

30. Acetaldehyde Reversible Transport, periplasmatic (ACALDtpp)
   Acetaldehyde [periplasm] ⇌ Acetaldehyde [cytosol]

31. N-acetyl-D-glucosamine diffusion extracellular to periplasm (ACGAMtex)
   N-acetyl-D-glucosamine [extracellular space] ⇌ N-acetyl-D-glucosamine [periplasm]

32. N-acetylglucosamine transport via proton symport irreversible, periplasmatic (ACGAMt2pp)
   N-acetyl-D-glucosamine [periplasm] + H+ [periplasm] → N-acetyl-D-glucosamine [cytosol] + H+ [cytosol]

33. N-Acetyl-D-glucosamine transport via PEP:Pyr PTS, periplasmatic (ACGAptspp)
   N-acetyl-D-glucosamine [periplasm] + Phosphoenolpyruvate [cytosol] → N-acetyl-D-glucosamine 6-phosphate(2-) [cytosol] + Pyruvate [cytosol]

34. Transport of Pyruvate Reversible via Proton Symport, periplasmatic (PYRt2rpp)
   H+ [periplasm] + Pyruvate [periplasm] ⇌ H+ [cytosol] + Pyruvate [cytosol]

35. N-Acetylisoniazid permease, periplasmatic (ACISNZDppp)
   N-Acetylisoniazid [cytosol] ⇌ N-Acetylisoniazid [periplasm]

36. N-Acetylisoniazid diffusion extracellular to periplasm (ACISNZDtex)
   N-Acetylisoniazid [extracellular space] ⇌ N-Acetylisoniazid [periplasm]

37. N-acetylneuraminate diffusion extracellular to periplasm (ACNAMtex)
   N-acetylneuraminate [extracellular space] ⇌ N-acetylneuraminate [periplasm]

38. N-acetylneuraminic acid uptake via ABC transporter, periplasmatic (ACNAMabcpp)
   N-acetylneuraminate [periplasm] + ATP [cytosol] + H2O [cytosol] → N-acetylneuraminate [cytosol] + ADP [cytosol] + H+ [cytosol] + phosphate [cytosol]

39. acetate diffusion extracellular to periplasm (ACtex)
   Acetate [extracellular space] ⇌ Acetate [periplasm]

40. acetate transporter, periplasmatic (ACtrpp)
   Acetate [periplasm] ⇌ Acetate [cytosol]

41. Adenine diffusion extracellular to periplasm (ADEtex)
   Adenine [extracellular space] ⇌ Adenine [periplasm]

42. Adenosine diffusion extracellular to periplasm (ADNtex)
   Adenosine [extracellular space] ⇌ Adenosine [periplasm]

43. Adenosine Transport Cnt3, periplasmatic (ADNCNT3tcpp)
   Adenosine [periplasm] + H+ [periplasm] ⇌ Adenosine [cytosol] + H+ [cytosol]

44. Adenosylcobalamin diffusion extracellular to periplasm (ADOCBLtex)
   Adenosylcobalamin [extracellular space] ⇌ Adenosylcobalamin [periplasm]

45. Adenosylcobalamin transport via ABC system, periplasmatic (ADOCBLabcpp)
   Adenosylcobalamin [periplasm] + ATP [cytosol] + H2O [cytosol] → Adenosylcobalamin [cytosol] + ADP [cytosol] + H+ [cytosol] + phosphate [cytosol]

46. Release of B12 by SIMPle Diffusion, periplasmatic (CBLTDepp)
   Adenosylcobalamin [cytosol] → Adenosylcobalamin [periplasm]

47. 2-Oxoglutarate diffusion extracellular to periplasm (AKGtex)
   2-Oxoglutarate [extracellular space] ⇌ 2-Oxoglutarate [periplasm]

48. 2-oxoglutarate reversible transport via symport, periplasmatic (AKGt2rpp)
   2-Oxoglutarate [periplasm] + H+ [periplasm] ⇌ 2-Oxoglutarate [cytosol] + H+ [cytosol]

49. L-alanyl-L-aspartate diffusion extracellular to periplasm (ALAASPtex)
   L-alanyl-L-aspartate [extracellular space] ⇌ L-alanyl-L-aspartate [periplasm]

50. L-alanyl-L-aspartate transport via ABC system, periplasmatic (ALAASPabcpp)
   L-alanyl-L-aspartate [periplasm] + ATP [cytosol] + H2O [cytosol] → ADP [cytosol] + L-alanyl-L-aspartate [cytosol] + H+ [cytosol] + phosphate [cytosol]

51. L-alanyl-L-glutamine diffusion extracellular to periplasm (ALAGLNtex)
   L-alanyl-L-glutamine [extracellular space] ⇌ L-alanyl-L-glutamine [periplasm]

52. L-alanyl-L-glutamine transport via ABC system, periplasmatic (ALAGLNabcpp)
   L-alanyl-L-glutamine [periplasm] + ATP [cytosol] + H2O [cytosol] → ADP [cytosol] + L-alanyl-L-glutamine [cytosol] + H+ [cytosol] + phosphate [cytosol]

53. L-alanyl-L-glutamate diffusion extracellular to periplasm (ALAGLUtex)
   L-alanyl-L-glutamate [extracellular space] ⇌ L-alanyl-L-glutamate [periplasm]

54. L-alanyl-L-glutamate transport via ABC system, periplasmatic (ALAGLUabcpp)
   L-alanyl-L-glutamate [periplasm] + ATP [cytosol] + H2O [cytosol] → ADP [cytosol] + L-alanyl-L-glutamate [cytosol] + H+ [cytosol] + phosphate [cytosol]

55. L-alanylglycine diffusion extracellular to periplasm (ALAGLYtex)
   L-alanylglycine [extracellular space] ⇌ L-alanylglycine [periplasm]

56. L-alanylglycine transport via ABC system, periplasmatic (ALAGLYabcpp)
   L-alanylglycine [periplasm] + ATP [cytosol] + H2O [cytosol] → ADP [cytosol] + L-alanylglycine [cytosol] + H+ [cytosol] + phosphate [cytosol]

57. L-alanyl-L-histidine diffusion extracellular to periplasm (ALAHIStex)
   L-alanyl-L-histidine [extracellular space] ⇌ L-alanyl-L-histidine [periplasm]

58. L-alanyl-L-histidine transport via ABC system, periplasmatic (ALAHISabcpp)
   L-alanyl-L-histidine [periplasm] + ATP [cytosol] + H2O [cytosol] → ADP [cytosol] + L-alanyl-L-histidine [cytosol] + H+ [cytosol] + phosphate [cytosol]

59. L-alanyl-L-leucine diffusion extracellular to periplasm (ALALEUtex)
   L-alanyl-L-leucine [extracellular space] ⇌ L-alanyl-L-leucine [periplasm]

60. L-alanyl-L-leucine transport via ABC system, periplasmatic (ALALEUabcpp)
   L-alanyl-L-leucine [periplasm] + ATP [cytosol] + H2O [cytosol] → ADP [cytosol] + L-alanyl-L-leucine [cytosol] + H+ [cytosol] + phosphate [cytosol]

61. L-alanyl-L-threonine diffusion extracellular to periplasm (ALATHRtex)
   L-alanyl-L-threonine [extracellular space] ⇌ L-alanyl-L-threonine [periplasm]

62. L-alanyl-L-threonine transport via ABC system, periplasmatic (ALATHRabcpp)
   L-alanyl-L-threonine [periplasm] + ATP [cytosol] + H2O [cytosol] → ADP [cytosol] + L-alanyl-L-threonine [cytosol] + H+ [cytosol] + phosphate [cytosol]

63. D-alanine diffusion extracellular to periplasm (ALA_Dtex)
   D-alanine [extracellular space] ⇌ D-alanine [periplasm]

64. D-Alanine Transport via Proton Symport, periplasmatic (DALAt2rpp)
   D-alanine [periplasm] + H+ [periplasm] ⇌ D-alanine [cytosol] + H+ [cytosol]

65. L-alanine diffusion extracellular to periplasm (ALA_Ltex)
   L-alanine [extracellular space] ⇌ L-alanine [periplasm]

66. Transport of Alanine via Pat4, periplasmatic (ALAPAT4tepp)
   L-alanine [periplasm] ⇌ L-alanine [cytosol]

67. L-alanine transport in via proton symport, periplasmatic (ALAt2pp)
   L-alanine [periplasm] + H+ [periplasm] → L-alanine [cytosol] + H+ [cytosol]

68. 7-Amino Nitrozepam diffusion extracellular to periplasm (ANZPtex)
   7-Amino Nitrozepam [extracellular space] ⇌ 7-Amino Nitrozepam [periplasm]

69. L-arabinose diffusion extracellular to periplasm (ARAB_Ltex)
   L-arabinose [extracellular space] ⇌ L-arabinose [periplasm]

70. L-arabinose transport via ABC system, periplasmatic (ARBabcpp), EC 3.6.3.17
   L-arabinose [periplasm] + ATP [cytosol] + H2O [cytosol] → ADP [cytosol] + L-arabinose [cytosol] + H+ [cytosol] + phosphate [cytosol]

71. Arbutin diffusion extracellular to periplasm (ARBTtex)
   Arbutin [extracellular space] ⇌ Arbutin [periplasm]

72. arbutin transport via PEP:Pyr PTS, periplasmatic (ARBTptspp)
   Arbutin [periplasm] + Phosphoenolpyruvate [cytosol] → Arbutin 6-phosphate [cytosol] + Pyruvate [cytosol]

73. L-arginine diffusion extracellular to periplasm (ARG_Ltex)
   L-arginine [extracellular space] ⇌ L-arginine [periplasm]

74. Y+Lat2 Utilized Transport, periplasmatic (r1667pp)
   L-arginine [periplasm] + Ornithine [cytosol] ⇌ L-arginine [cytosol] + Ornithine [periplasm]

75. ornithine transport via ABC system, periplasmatic (ORNabcpp), EC 3.6.3.21
   ATP [cytosol] + H2O [cytosol] + Ornithine [periplasm] → ADP [cytosol] + H+ [cytosol] + Ornithine [cytosol] + phosphate [cytosol]

76. orntithine reversible transport in via proton symport, periplasmatic (ORNt2rpp)
   H+ [periplasm] + Ornithine [periplasm] ⇌ H+ [cytosol] + Ornithine [cytosol]

77. putrescine/ornithine antiporter, periplasmatic (PTRCORNt7pp)
   Ornithine [cytosol] + Putrescine [periplasm] ⇌ Ornithine [periplasm] + Putrescine [cytosol]

78. Ornithine diffusion extracellular to periplasm (ORNtex)
   Ornithine [extracellular space] ⇌ Ornithine [periplasm]

79. L-aspartate diffusion extracellular to periplasm (ASP_Ltex)
   L-aspartate [extracellular space] ⇌ L-aspartate [periplasm]

80. L-aspartate transport via ABC system, periplasmatic (ASPabcpp), EC 3.6.3.21
   L-aspartate [periplasm] + ATP [cytosol] + H2O [cytosol] → ADP [cytosol] + L-aspartate [cytosol] + H+ [cytosol] + phosphate [cytosol]

81. Aspartate transport via proton symport (2 H) irreversible, periplasmatic (ASPt2_2ipp)
   L-aspartate [periplasm] + 2 H+ [periplasm] → L-aspartate [cytosol] + 2 H+ [cytosol]

82. L-asparate transport via proton symport (3 H), periplasmatic (ASPt2_3pp)
   L-aspartate [periplasm] + 3 H+ [periplasm] → L-aspartate [cytosol] + 3 H+ [cytosol]

83. Benzamide transport via proton symport, periplasm (BZAMt2rpp)
   Benzamide [periplasm] + H+ [periplasm] ⇌ Benzamide [cytosol] + H+ [cytosol]

84. beta-glucuronidase reaction product export Benzoate, periplasmatic (BZtepp)
   benzoate [cytosol] → benzoate [periplasm]

85. benzoate diffusion extracellular to periplasm (BZtex)
   benzoate [extracellular space] ⇌ benzoate [periplasm]

86. calcium(2+) diffusion extracellular to periplasm (CA2tex), EC 3.6.3.8
   calcium(2+) [extracellular space] ⇌ calcium(2+) [periplasm]

87. Calcium transport via proton antiport, irreversible, periplasmatic (CAt4ipp)
   calcium(2+) [periplasm] + H+ [cytosol] → calcium(2+) [cytosol] + H+ [periplasm]

88. Cob(I)alamin diffusion extracellular to periplasm (CBL1tex)
   Cob(I)alamin [extracellular space] ⇌ Cob(I)alamin [periplasm]

89. Cob(1)alamin transport via ABC system, periplasmatic (CBL1abcpp), EC 3.6.3.33
   ATP [cytosol] + Cob(I)alamin [periplasm] + H2O [cytosol] → ADP [cytosol] + Cob(I)alamin [cytosol] + H+ [cytosol] + phosphate [cytosol]

90. Cobalamin secretion, periplasmatic (CBl1tepp)
   Cob(I)alamin [cytosol] → Cob(I)alamin [periplasm]

91. Cob(II)alamin diffusion extracellular to periplasm (CBL2tex)
   Cob(II)alamin [extracellular space] ⇌ Cob(II)alamin [periplasm]

92. Cob(II)alamin transport via ABC system, periplasmatic (CBL2abcpp)
   ATP [cytosol] + Cob(II)alamin [periplasm] + H2O [cytosol] → ADP [cytosol] + Cob(II)alamin [cytosol] + H+ [cytosol] + phosphate [cytosol]

93. cadmium transport out via ABC system, periplasmatic (CD2abc1pp)
   ATP [cytosol] + Cadmium [cytosol] + H2O [cytosol] → ADP [cytosol] + Cadmium [periplasm] + H+ [cytosol] + phosphate [cytosol]

94. Cadmium diffusion extracellular to periplasm (CD2tex)
   Cadmium [extracellular space] ⇌ Cadmium [periplasm]

95. L-cysteinylglycine diffusion extracellular to periplasm (CGLYtex)
   L-cysteinylglycine [extracellular space] ⇌ L-cysteinylglycine [periplasm]

96. L-cysteinylglycine transport via ABC system, periplasmatic (CGLYabcpp)
   ATP [cytosol] + L-cysteinylglycine [periplasm] + H2O [cytosol] → ADP [cytosol] + L-cysteinylglycine [cytosol] + H+ [cytosol] + phosphate [cytosol]

97. Chloramphenicol diffusion extracellular to periplasm (CHLPHNCLtex)
   Chloramphenicol [extracellular space] ⇌ Chloramphenicol [periplasm]

98. Citrate diffusion extracellular to periplasm (CITtex)
   Citrate [extracellular space] ⇌ Citrate [periplasm]

99. citrate transport in via proton symport, periplasmatic (CITt2pp)
   Citrate [periplasm] + H+ [periplasm] → Citrate [cytosol] + H+ [cytosol]

100. Chloride diffusion extracellular to periplasm (CLtex)
   Chloride [extracellular space] ⇌ Chloride [periplasm]

101. Major Facilitator(MFS) TCDB:2.A.1.14.6, periplasmatic (r2137pp)
   Chloride [periplasm] ⇌ Chloride [cytosol]

102. carbon dioxide diffusion extracellular to periplasm (CO2tex)
   CO2 [extracellular space] ⇌ CO2 [periplasm]

103. CO2 Transporter via Diffusion, periplasmatic (CO2tpp)
   CO2 [periplasm] ⇌ CO2 [cytosol]

104. Co2+ diffusion extracellular to periplasm (COBALT2tex)
   Co2+ [extracellular space] ⇌ Co2+ [periplasm]

105. cobalt transport in/out via permease (no H+), periplasmatic (COBALTt5pp)
   Co2+ [cytosol] ⇌ Co2+ [periplasm]

106. L-Carnitine diffusion extracellular to periplasm (CRNtex)
   L-Carnitine [extracellular space] ⇌ L-Carnitine [periplasm]

107. Carnitine/butyrobetaine antiporter, periplasmatic (CRNt7pp)
   L-Carnitine [periplasm] + gamma-butyrobetaine [cytosol] ⇌ L-Carnitine [cytosol] + gamma-butyrobetaine [periplasm]

108. gamma-butyrobetaine diffusion extracellular to periplasm (GBBTNtex)
   gamma-butyrobetaine [extracellular space] ⇌ gamma-butyrobetaine [periplasm]

109. cytosine diffusion extracellular to periplasm (CSNtex)
   cytosine [extracellular space] ⇌ cytosine [periplasm]

110. cytosine transport in via proton symport, periplasmatic (CSNt2pp)
   cytosine [periplasm] + H+ [periplasm] → cytosine [cytosol] + H+ [cytosol]

111. crotonobetaine diffusion extracellular to periplasm (CTBTtex)
   crotonobetaine [extracellular space] ⇌ crotonobetaine [periplasm]

112. Crotonobetaine transport, periplasmatic (CTBTtpp)
   crotonobetaine [cytosol] → crotonobetaine [periplasm]

113. Cu2+ diffusion extracellular to periplasm (CU2tex)
   Cu2+ [extracellular space] ⇌ Cu2+ [periplasm]

114. Copper transport via ABC system, periplasmatic (Cuabcpp)
   ATP [cytosol] + Cu2+ [periplasm] + H2O [cytosol] → ADP [cytosol] + Cu2+ [cytosol] + H+ [cytosol] + phosphate [cytosol]

115. Copper export via ATPase, periplasmatic (Cut1pp)
   ATP [cytosol] + Cu2+ [cytosol] + H2O [cytosol] → ADP [cytosol] + Cu2+ [periplasm] + H+ [cytosol] + phosphate [cytosol]

116. L-cysteine diffusion extracellular to periplasm (CYS_Ltex)
   L-cysteine [extracellular space] ⇌ L-cysteine [periplasm]

117. L-cysteine reversible transport via proton symport, periplasmatic (CYSt2rpp)
   L-cysteine [periplasm] + H+ [periplasm] ⇌ L-cysteine [cytosol] + H+ [cytosol]

118. Cytidine diffusion extracellular to periplasm (CYTDtex)
   Cytidine [extracellular space] ⇌ Cytidine [periplasm]

119. Cytidine Transport in via Proton Symport, Reversible, periplasmatic (CYTDt2rpp)
   Cytidine [periplasm] + H+ [periplasm] ⇌ Cytidine [cytosol] + H+ [cytosol]

120. Clonazepam diffusion extracellular to periplasm (CZPtex)
   Clonazepam [extracellular space] ⇌ Clonazepam [periplasm]

121. 2-deoxyadenosine diffusion extracellular to periplasm (DAD_2tex)
   2-deoxyadenosine [extracellular space] ⇌ 2-deoxyadenosine [periplasm]

122. deoxyadenosine transport in via proton symport reversible, periplasmatic (DADNt2rpp)
   2-deoxyadenosine [periplasm] + H+ [periplasm] ⇌ 2-deoxyadenosine [cytosol] + H+ [cytosol]

123. Deoxycytidine diffusion extracellular to periplasm (DCYTtex)
   Deoxycytidine [extracellular space] ⇌ Deoxycytidine [periplasm]

124. deoxycytidine transport in via proton symport reversible, periplasmatic (DCYTt2rpp)
   Deoxycytidine [periplasm] + H+ [periplasm] ⇌ Deoxycytidine [cytosol] + H+ [cytosol]

125. Gemcitabine diffusion extracellular to periplasm (DFDCYTDtex)
   Gemcitabine [extracellular space] ⇌ Gemcitabine [periplasm]

126. Cytidine Deaminase (Gemcitabine), periplasmatic (DFDCYTDDepp)
   Gemcitabine + H2O + H+ → 2,2-Difluorodeoxyuridine + Ammonium  (periplasm)

127. 2,2-Difluorodeoxyuridine diffusion extracellular to periplasm (DFDURItex)
   2,2-Difluorodeoxyuridine [extracellular space] ⇌ 2,2-Difluorodeoxyuridine [periplasm]

128. Deoxyguanosine diffusion extracellular to periplasm (DGSNtex)
   Deoxyguanosine [extracellular space] ⇌ Deoxyguanosine [periplasm]

129. deoxyguanosine transport in via proton symport, periplasmatic (DGSNt2pp)
   Deoxyguanosine [periplasm] + H+ [periplasm] → Deoxyguanosine [cytosol] + H+ [cytosol]

130. 5,6-Dihydro-5-fluorouracil diffusion extracellular to periplasm (DH5FURAtex)
   5,6-Dihydro-5-fluorouracil [extracellular space] ⇌ 5,6-Dihydro-5-fluorouracil [periplasm]

131. 5,6-Dihydro 5-Fluoro Uracil Transport via Faciliated Diffusion, periplasmatic (DH5FURAtpp)
   5,6-Dihydro-5-fluorouracil [periplasm] ⇌ 5,6-Dihydro-5-fluorouracil [cytosol]

132. Deoxyinosine diffusion extracellular to periplasm (DINtex)
   Deoxyinosine [extracellular space] ⇌ Deoxyinosine [periplasm]

133. deoxyinosine transport in via proton symport, periplasmatic (DINSt2pp)
   Deoxyinosine [periplasm] + H+ [periplasm] → Deoxyinosine [cytosol] + H+ [cytosol]

134. Dimethyl sulfoxide diffusion extracellular to periplasm (DMSOtex)
   Dimethyl sulfoxide [extracellular space] ⇌ Dimethyl sulfoxide [periplasm]

135. Dimethyl sulfide diffusion extracellular to periplasm (DMStex)
   Dimethyl sulfide [extracellular space] ⇌ Dimethyl sulfide [periplasm]

136. 2-deoxy-D-ribose diffusion extracellular to periplasm (DRIBtex)
   2-deoxy-D-ribose [extracellular space] ⇌ 2-deoxy-D-ribose [periplasm]

137. Deoxyribose transport via ABC system, periplasmatic (DRIBabcpp)
   ATP [cytosol] + 2-deoxy-D-ribose [periplasm] + H2O [cytosol] → ADP [cytosol] + 2-deoxy-D-ribose [cytosol] + H+ [cytosol] + phosphate [cytosol]

138. Deoxyuridine diffusion extracellular to periplasm (DURItex)
   Deoxyuridine [extracellular space] ⇌ Deoxyuridine [periplasm]

139. deoxyuridine transport in via proton symport, periplasmatic (DURIt2pp)
   Deoxyuridine [periplasm] + H+ [periplasm] → Deoxyuridine [cytosol] + H+ [cytosol]

140. etha[c] diffusion extracellular to periplasm (ETHAtex)
   Ethanolamine [extracellular space] ⇌ Ethanolamine [periplasm]

141. Ethanolamine transport in via proton symport, periplasmatic (ETHAt2pp)
   Ethanolamine [periplasm] + H+ [periplasm] → Ethanolamine [cytosol] + H+ [cytosol]

142. ethanol diffusion extracellular to periplasm (ETOHtex)
   Ethanol [extracellular space] ⇌ Ethanol [periplasm]

143. ethanol reversible transport via proton symport, periplasmatic (ETOHt2rpp)
   Ethanol [periplasm] + H+ [periplasm] ⇌ Ethanol [cytosol] + H+ [cytosol]

144. 5-Fluorocytosine diffusion extracellular to periplasm (FCSNtex)
   5-Fluorocytosine [extracellular space] ⇌ 5-Fluorocytosine [periplasm]

145. 5-fluorocytosine transport via Faciliated Diffusion, periplasmatic (FCSNtpp)
   5-Fluorocytosine [periplasm] ⇌ 5-Fluorocytosine [cytosol]

146. Fe2+ diffusion extracellular to periplasm (FE2tex)
   Fe2+ [extracellular space] ⇌ Fe2+ [periplasm]

147. iron (II) transport via ABC system, periplasmatic (FE2abcpp)
   ATP [cytosol] + Fe2+ [periplasm] + H2O [cytosol] → ADP [cytosol] + Fe2+ [cytosol] + H+ [cytosol] + phosphate [cytosol]

148. Fe3+ diffusion extracellular to periplasm (FE3tex)
   Fe3+ [extracellular space] ⇌ Fe3+ [periplasm]

149. iron (III) transport via ABC system, periplasmatic (FE3abcpp), EC 3.6.3.30
   ATP [cytosol] + Fe3+ [periplasm] + H2O [cytosol] → ADP [cytosol] + Fe3+ [cytosol] + H+ [cytosol] + phosphate [cytosol]

150. Ferrichrome diffusion extracellular to periplasm (FECRMtex)
   Ferrichrome [extracellular space] ⇌ Ferrichrome [periplasm]

151. Ferrichrome transport via ABC module, periplasmatic (FECRMabcpp), EC 3.6.3.34
   ATP [cytosol] + Ferrichrome [periplasm] + H2O [cytosol] → ADP [cytosol] + Ferrichrome [cytosol] + H+ [cytosol] + phosphate [cytosol]

152. Formate diffusion extracellular to periplasm (FORtex)
   Formate [extracellular space] ⇌ Formate [periplasm]

153. formate transport in via proton symport, periplasmatic (FORt2rpp)
   Formate [periplasm] + H+ [periplasm] ⇌ Formate [cytosol] + H+ [cytosol]

154. D-Fructose diffusion extracellular to periplasm (FRUtex)
   D-Fructose [extracellular space] ⇌ D-Fructose [periplasm]

155. D-fructose transport via PEP:Pyr PTS, periplasmatic (FRUptspp)
   D-Fructose [periplasm] + Phosphoenolpyruvate [cytosol] → D-Fructose 1-phosphate [cytosol] + Pyruvate [cytosol]

156. L-fucose diffusion extracellular to periplasm (FUC_Ltex)
   L-fucose [extracellular space] ⇌ L-fucose [periplasm]

157. L-fucose transport via proton symport (2 per proton), periplasmatic (FUCt2_1pp)
   2 L-fucose [periplasm] + H+ [periplasm] ⇌ 2 L-fucose [cytosol] + H+ [cytosol]

158. Fumarate diffusion extracellular to periplasm (FUMtex)
   Fumarate [extracellular space] ⇌ Fumarate [periplasm]

159. Fumarate transport via proton symport (2 H), periplasmatic (FUMt2_2pp)
   Fumarate [periplasm] + 2 H+ [periplasm] → Fumarate [cytosol] + 2 H+ [cytosol]

160. fumarate reversible transport via symport, periplasmatic (FUMt2rpp)
   Fumarate [periplasm] + H+ [periplasm] ⇌ Fumarate [cytosol] + H+ [cytosol]

161. D-Galactonate diffusion extracellular to periplasm (GALCTN_Dtex)
   D-Galactonate [extracellular space] ⇌ D-Galactonate [periplasm]

162. D-galactonate transport via proton symport, reversible, periplasmatic (GALCTNt2rpp)
   D-Galactonate [periplasm] + H+ [periplasm] ⇌ D-Galactonate [cytosol] + H+ [cytosol]

163. galactitol diffusion extracellular to periplasm (GALTtex)
   galactitol [extracellular space] ⇌ galactitol [periplasm]

164. Galactitol transport via PEP:Pyr PTS, periplasmatic (GALTptspp)
   galactitol [periplasm] + Phosphoenolpyruvate [cytosol] → Galactitol 1-phosphate [cytosol] + Pyruvate [cytosol]

165. galacturonate transport in via proton symport, periplasmatic (GALURt2rpp)
   D-Galacturonate [cytosol] + H+ [cytosol] ⇌ D-Galacturonate [periplasm] + H+ [periplasm]

166. D-Galacturonate diffusion extracellular to periplasm (GALURtex)
   D-Galacturonate [extracellular space] ⇌ D-Galacturonate [periplasm]

167. D-Galactose diffusion extracellular to periplasm (GALtex)
   D-Galactose [extracellular space] ⇌ D-Galactose [periplasm]

168. D-galactose transport via ABC system, periplasmatic (GALabcpp), EC 3.6.3.17
   ATP [cytosol] + D-Galactose [periplasm] + H2O [cytosol] → ADP [cytosol] + D-Galactose [cytosol] + H+ [cytosol] + phosphate [cytosol]

169. D-Galactose Transport via Proton Symport, periplasmatic (GALt2_2pp)
   D-Galactose [periplasm] + 2 H+ [periplasm] ⇌ D-Galactose [cytosol] + 2 H+ [cytosol]

170. D-Glucosamine diffusion extracellular to periplasm (GAMtex)
   D-Glucosamine [extracellular space] ⇌ D-Glucosamine [periplasm]

171. D-glucosamine transport via PEP:Pyr PTS, periplasmatic (GAMptspp)
   D-Glucosamine [periplasm] + Phosphoenolpyruvate [cytosol] → D-Glucosamine 6-phosphate [cytosol] + Pyruvate [cytosol]

172. glucosamine transport (proton symport), periplasmatic (GAMt2rpp)
   D-Glucosamine [periplasm] + H+ [periplasm] ⇌ D-Glucosamine [cytosol] + H+ [cytosol]

173. gamma-butyrobetaine transport, periplasmatic (GBBTNtpp)
   gamma-butyrobetaine [cytosol] → gamma-butyrobetaine [periplasm]

174. glycolaldehyde diffusion extracellular to periplasm (GCALDtex)
   glycolaldehyde [extracellular space] ⇌ glycolaldehyde [periplasm]

175. Glycoaldehydye reversible transport, periplasmatic (GCALDtpp)
   glycolaldehyde [periplasm] ⇌ glycolaldehyde [cytosol]

176. D-gluconate diffusion extracellular to periplasm (GLCNtex)
   D-gluconate [extracellular space] ⇌ D-gluconate [periplasm]

177. D-gluconate transport via proton symport, reversible, periplasmatic (GLCNt2rpp)
   D-gluconate [periplasm] + H+ [periplasm] ⇌ D-gluconate [cytosol] + H+ [cytosol]

178. D-glucuronate diffusion extracellular to periplasm (GLCURtex)
   D-glucuronate [extracellular space] ⇌ D-glucuronate [periplasm]

179. glucuronate transport in via proton symport, periplasmatic (GLCURt2rpp)
   D-glucuronate [periplasm] + H+ [periplasm] ⇌ D-glucuronate [cytosol] + H+ [cytosol]

180. D-glucose diffusion extracellular to periplasm (GLC_Dtex)
   D-glucose [extracellular space] ⇌ D-glucose [periplasm]

181. D-glucose transport via ABC system, periplasmatic (GLCabcpp), EC 3.6.3.17
   ATP [cytosol] + D-glucose [periplasm] + H2O [cytosol] → ADP [cytosol] + D-glucose [cytosol] + H+ [cytosol] + phosphate [cytosol]

182. D-glucose transport via PEP:Pyr PTS, periplasmatic (GLCptspp)
   D-glucose [periplasm] + Phosphoenolpyruvate [cytosol] → D-Glucose 6-phosphate [cytosol] + Pyruvate [cytosol]

183. D-glucose transport in via proton symport, periplasmatic (GLCt2pp)
   D-glucose [periplasm] + H+ [periplasm] → D-glucose [cytosol] + H+ [cytosol]

184. L-glutamine diffusion extracellular to periplasm (GLN_Ltex)
   L-glutamine [extracellular space] ⇌ L-glutamine [periplasm]

185. L-glutamine transport via ABC system, periplasmatic (GLNabcpp), EC 3.6.3.21
   ATP [cytosol] + L-glutamine [periplasm] + H2O [cytosol] → ADP [cytosol] + L-glutamine [cytosol] + H+ [cytosol] + phosphate [cytosol]

186. L-glutamate diffusion extracellular to periplasm (GLU_Ltex)
   L-glutamate [extracellular space] ⇌ L-glutamate [periplasm]

187. L-glutamate transport via ABC system, periplasmatic (GLUabcpp), EC 3.6.3.21
   ATP [cytosol] + L-glutamate [periplasm] + H2O [cytosol] → ADP [cytosol] + L-glutamate [cytosol] + H+ [cytosol] + phosphate [cytosol]

188. L-glutamate transport via proton symport, reversible, periplasmatic (GLUt2rpp)
   L-glutamate [periplasm] + H+ [periplasm] ⇌ L-glutamate [cytosol] + H+ [cytosol]

189. Major Facilitator (Mfs) Tcdb:2.A.18.6.3, periplasmatic (r1144pp)
   L-glutamate [periplasm] + Sodium [periplasm] → L-glutamate [cytosol] + Sodium [cytosol]

190. Glycyl-L-asparagine diffusion extracellular to periplasm (GLYASNtex)
   Glycyl-L-asparagine [extracellular space] ⇌ Glycyl-L-asparagine [periplasm]

191. Glycyl-L-asparagine transport via ABC system, periplasmatic (GLYASNabcpp)
   ATP [cytosol] + Glycyl-L-asparagine [periplasm] + H2O [cytosol] → ADP [cytosol] + Glycyl-L-asparagine [cytosol] + H+ [cytosol] + phosphate [cytosol]

192. Glycyl-L-aspartate diffusion extracellular to periplasm (GLYASPtex)
   Glycyl-L-aspartate [extracellular space] ⇌ Glycyl-L-aspartate [periplasm]

193. Glycyl-L-aspartate transport via ABC system, periplasmatic (GLYASPabcpp)
   ATP [cytosol] + Glycyl-L-aspartate [periplasm] + H2O [cytosol] → ADP [cytosol] + Glycyl-L-aspartate [cytosol] + H+ [cytosol] + phosphate [cytosol]

194. glycine betaine diffusion extracellular to periplasm (GLYBtex)
   glycine betaine [extracellular space] ⇌ glycine betaine [periplasm]

195. Glycine betaine transport via ABC system, periplasmatic (GLYBabcpp)
   ATP [cytosol] + glycine betaine [periplasm] + H2O [cytosol] → ADP [cytosol] + glycine betaine [cytosol] + H+ [cytosol] + phosphate [cytosol]

196. Glycerol 3-phosphate diffusion extracellular to periplasm (GLYC3Ptex)
   Glycerol 3-phosphate [extracellular space] ⇌ Glycerol 3-phosphate [periplasm]

197. sn-Glycerol 3-phosphate transport via ABC system, periplasmatic (GLYC3Pabcpp), EC 3.6.3.20
   ATP [cytosol] + Glycerol 3-phosphate [periplasm] + H2O [cytosol] → ADP [cytosol] + Glycerol 3-phosphate [cytosol] + H+ [cytosol] + phosphate [cytosol]

198. glycerol-3-phosphate transport in via proton symport irreversible, periplasmatic (GLYC3Ptipp)
   Glycerol 3-phosphate [periplasm] + H+ [periplasm] → Glycerol 3-phosphate [cytosol] + H+ [cytosol]

199. Gly-Cys diffusion extracellular to periplasm (GLYCYStex)
   Gly-Cys [extracellular space] ⇌ Gly-Cys [periplasm]

200. Gly-Cys ABC transporter, periplasmatic (GLYCYSabcpp)
   ATP [cytosol] + Gly-Cys [periplasm] + H2O [cytosol] → ADP [cytosol] + Gly-Cys [cytosol] + H+ [cytosol] + phosphate [cytosol]

201. Glycerol diffusion extracellular to periplasm (GLYCtex)
   Glycerol [extracellular space] ⇌ Glycerol [periplasm]

202. Glycerol Transport via Channel, periplasmatic (GLYCtpp)
   Glycerol [cytosol] ⇌ Glycerol [periplasm]